# Flagellar assembly - Bacillus subtilis subsp. spizizenii W23
KEGG pathway bss02040
Organism: Bacillus subtilis subsp. spizizenii W23 (Prokaryotes > Bacteria > Bacilli > Bacillus)
Derived from the reference map by orthology, which does not show that the pathway is active here.
Class: Cellular Processes > Cell motility

## Genes
fliE (BSUW23_08345): flagellar basal body protein [K02408]
fliF (BSUW23_08350): flagellar basal-body M-ring protein [K02409]
fliG (BSUW23_08355): flagellar motor switching and energizing component [K02410]
fliH (BSUW23_08360): flagellar export apparatus component [K02411]
fliI (BSUW23_08365): flagellum-specific ATP synthase [K02412; EC 7.4.2.8]
fliJ (BSUW23_08370): flagellar biosynthesis chaperone [K02413]
fliK (BSUW23_08380): flagellar hook-length control protein [K02414]
fliL (BSUW23_08400): flagellar basal-body associated protein [K02415]
fliM (BSUW23_08405): flagellar motor switching and energizing component [K02416]
flyY (BSUW23_08410): flagellar motor switching and energizing phosphatase [K02417]
fliZ (BSUW23_08420): flagellar regulatory protein [K02418]
fliP (BSUW23_08425): component of the flagellar export machinery [K02419]
fliQ (BSUW23_08430): component of the flagellar export machinery [K02420]
fliR (BSUW23_08435): component of the flagellar export machinery [K02421]
flhA (BSUW23_08445): component of the flagellar export machinery [K02400]
flhB (BSUW23_08440): component of the flagellar export machinery [K02401]
flgB (BSUW23_08335): flagellar component of cell-proximal portion of basal-body rod [K02387]
flgC (BSUW23_08340): flagellar component of cell-proximal portion of basal-body rod [K02388]
flgD (BSUW23_08385): flagellar basal body rod modification protein [K02389]
flgE (BSUW23_08390): flagellar hook protein [K02390]
flhO (BSUW23_17925): putative flagellar basal-body rod protein [K02391]
flhP (BSUW23_17920): putative flagellar hook-basal body protein [K02392]
flgK (BSUW23_17360): flagellar hook-filament junction [K02396]
flgL (BSUW23_17355): flagellar hook-filament junction [K02397]
hag (BSUW23_17335): flagellin [K02406]
fliD (BSUW23_17325): flagellar capping protein [K02407]
fliS (BSUW23_17320): flagellar assembly protein FliS [K02422]
fliT (BSUW23_17315): flagellar assembly protein FliT involved in control of flagella expression [K02423]
motA (BSUW23_07030): motility protein A; MotA component of the stator flagellum complex [K02556]
ytxD (BSUW23_14410): putative flagellar motor apparatus component [K02556]
motB (BSUW23_07025): motility protein B; MotB component of the stator flagellum complex [K02557]
ytxE (BSUW23_14405): putative flagellar motor apparatus component [K02557]
flgM (BSUW23_17370): anti-sigma factor repressor of sigmaD-dependent transcription [K02398]
tcyA (BSUW23_01860): cystine ABC transporter (substrate-binding lipoprotein) [K02424]
yckB (BSUW23_01730): putative ABC transporter (binding lipoprotein) [K02424]
sigA (BSUW23_12490): RNA polymerase major sigma-43 factor (sigma-A) [K03086]
sigL (BSUW23_16810): RNA polymerase sigma-54 factor (sigmaL) [K03092]
sigD (BSUW23_08485): RNA polymerase sigma factor sigma-D [K02405]
